Cardiolipin Biosynthesis CL(8:0/a-17:0/i-20:0/25:0) (PW576557)

Organism: Bos taurus
Category: Metabolic
Propagated by homology from PW371854

Summary
Cardiolipin (CL) is an important component of the inner mitochondrial membrane where it constitutes about 20% of the total lipid composition. It is essential for the optimal function of numerous enzymes that are involved in mitochondrial energy metabolism (Wikipedia). Cardiolipin biosynthesis occurs mainly in the mitochondria, but there also exists an alternative synthesis route for CDP-diacylglycerol that takes place in the endoplasmic reticulum. This second route may supplement this pathway. All membrane-localized enzymes are coloured dark green in the image. First, dihydroxyacetone phosphate (or glycerone phosphate) from glycolysis is used by the cytosolic enzyme glycerol-3-phosphate dehydrogenase [NAD(+)] to synthesize sn-glycerol 3-phosphate. Second, the mitochondrial outer membrane enzyme glycerol-3-phosphate acyltransferase esterifies an acyl-group to the sn-1 position of sn-glycerol 3-phosphate to form 1-acyl-sn-glycerol 3-phosphate (lysophosphatidic acid or LPA). Third, the enzyme 1-acyl-sn-glycerol-3-phosphate acyltransferase converts LPA into phosphatidic acid (PA or 1,2-diacyl-sn-glycerol 3-phosphate) by esterifying an acyl-group to the sn-2 position of the glycerol backbone. PA is then transferred to the inner mitochondrial membrane to continue cardiolipin synthesis. Fourth, magnesium-dependent phosphatidate cytidylyltransferase catalyzes the conversion of PA into CDP-diacylglycerol. Fifth, CDP-diacylglycerol--glycerol-3-phosphate 3-phosphatidyltransferase synthesizes phosphatidylglycerophosphate (PGP). Sixth, phosphatidylglycerophosphatase and protein-tyrosine phosphatase dephosphorylates PGP to form phosphatidylglycerol (PG). Last, cardiolipin synthase catalyzes the synthesis of cardiolipin by transferring a phosphatidyl group from a second CDP-diacylglycerol to PG. It requires a divalent metal cation cofactor.

Reactions among these elements
1. Dihydroxyacetone phosphate + NADH => Glycerol 3-phosphate + NAD; enzyme: Glycerol-3-phosphate dehydrogenase [NAD(+)], cytoplasmic (GPD1)
2. Octanoyl-CoA + Glycerol 3-phosphate => Coenzyme A + LysoPA(8:0/0:0); enzyme: Glycerol-3-phosphate acyltransferase (GNPAT)
3. LysoPA(8:0/0:0) + Anteisoheptadecanoyl-CoA => Coenzyme A + PA(8:0/a-17:0); enzyme: 1-Acyl-sn-glycerol-3-phosphate acyltransferase epsilon

Proteins
Glycerol-3-phosphate dehydrogenase [NAD(+)], cytoplasmic (GPD1, Q5EA88); Glycerol-3-phosphate dehydrogenase [NAD(+)], cytoplasmic (GPD1, Q2HJE6); Phosphatidate cytidylyltransferase 2 (CDS2, A0JNC1); CDP-diacylglycerol--glycerol-3-phosphate 3-phosphatidyltransferase, mitochondrial (PGS1, Q2KJ28); Glycerol-3-phosphate acyltransferase; 1-Acyl-sn-glycerol-3-phosphate acyltransferase epsilon; Phosphatidylglycerophosphatase and protein-tyrosine phosphatase 1; Cardiolipin synthase

Genes in the diagram
GPAM, AGPAT4, PTPMT1, CRLS1

Metabolites
Anteisoheptadecanoyl-CoA; Coenzyme A; Cytidine monophosphate; Cytidine triphosphate; Dihydroxyacetone phosphate; Glycerol 3-phosphate; Hydrogen Ion; LysoPA(8:0/0:0); NAD; NADH; Octanoyl-CoA; PA(8:0/a-17:0); PG(16:0/16:0); Phosphate; Pyrophosphate; Water